Organism: Campylobacter jejuni RM1221
Category: Metabolite Pathway / Metabolic
Propagated by homology from SMP0001017

Description:
Phospholipids are membrane components in E. coli. The major phospholipids of E. coli are phosphatidylethanolamine, phosphatidylglycerol, and cardiolipin. All phospholipids contain sn-glycerol-3-phosphate esterified with fatty acids at the sn-1 and sn-2 positions. The reaction starts from a glycerone phosphate (dihydroxyacetone phosphate) produced in glycolysis. The glycerone phosphate is transformed into an sn-glycerol 3-phosphate (glycerol 3 phosphate) by NADPH-driven glycerol-3-phosphate dehydrogenase. sn-Glycerol 3-phosphate is transformed to a 1-acyl-sn-glycerol 3-phosphate (lysophosphatidic acid). This can be achieved by an sn-glycerol-3-phosphate acyltransferase that interacts either with a long-chain acyl-CoA or with an acyl-[acp]. The 1-acyl-sn-glycerol 3-phosphate is transformed into a 1,2-diacyl-sn-glycerol 3-phosphate (phosphatidic acid) through a 1-acylglycerol-3-phosphate O-acyltransferase. This compound is then converted into a CPD-diacylglycerol through a CTP phosphatidate cytididyltransferase. CPD-diacylglycerol can be transformed either into an L-1-phosphatidylserine or an L-1-phosphatidylglycerol-phosphate through a phosphatidylserine synthase or a phosphatidylglycerophosphate synthase, respectively. The L-1-phosphatidylserine transforms into L-1-phosphatidylethanolamine through a phosphatidylserine decarboxylase. On the other hand, L-1-phosphatidylglycerol-phosphate gets transformed into an L-1-phosphatidyl-glycerol through a phosphatidylglycerophosphatase. These 2 products combine to produce a cardiolipin and an ethanolamine. The L-1 phosphatidyl-glycerol can also interact with cardiolipin synthase resulting in a glycerol and a cardiolipin.

Pathway: Phospholipid Biosynthesis (SMP0453810)